# Biosynthesis of secondary metabolites - Klebsiella variicola At-22 (part 1 of 3)
KEGG pathway kva01110
Organism: Klebsiella variicola At-22 (Prokaryotes > Bacteria > Enterobacteria > Klebsiella)
Derived from the reference map by orthology, which does not show that the pathway is active here.
Class: Pathway map

Heme biosynthesis, plants and bacteria, glutamate => heme (module M00121, complete in this genome):
1. L-Glutamate <=> L-Glutamyl-tRNA(Glu). tRNA(Glu) + L-Glutamate + ATP <=> L-Glutamyl-tRNA(Glu) + Diphosphate + AMP (R05578, EC 6.1.1.17). Catalysed by glutamyl-tRNA synthetase: Kvar_1302.
2. L-Glutamyl-tRNA(Glu) <=> (S)-4-Amino-5-oxopentanoate. L-Glutamyl-tRNA(Glu) + NADPH + H+ <=> (S)-4-Amino-5-oxopentanoate + tRNA(Glu) + NADP+ (R04109, EC 1.2.1.70). Catalysed by glutamyl-tRNA reductase: Kvar_1947.
3. (S)-4-Amino-5-oxopentanoate <=> 5-Aminolevulinate. 5-Aminolevulinate <=> (S)-4-Amino-5-oxopentanoate (R02272, EC 5.4.3.8). Catalysed by glutamate-1-semialdehyde 2,1-aminomutase: Kvar_4212.
4. 5-Aminolevulinate <=> Porphobilinogen. 2 5-Aminolevulinate <=> Porphobilinogen + 2 H2O (R00036, EC 4.2.1.24). Catalysed by porphobilinogen synthase: Kvar_4065.
5. Porphobilinogen <=> Hydroxymethylbilane. 4 Porphobilinogen + H2O <=> Hydroxymethylbilane + 4 Ammonia (R00084, EC 2.5.1.61). Catalysed by hydroxymethylbilane synthase: Kvar_4928.
6. Hydroxymethylbilane <=> Uroporphyrinogen III. Hydroxymethylbilane <=> Uroporphyrinogen III + H2O (R03165, EC 4.2.1.75). Catalysed by uroporphyrinogen-III synthase: Kvar_4929.
7. Uroporphyrinogen III <=> Coproporphyrinogen III. Uroporphyrinogen III <=> Coproporphyrinogen III + 4 CO2 (R03197, EC 4.1.1.37). Catalysed by uroporphyrinogen decarboxylase: Kvar_4863.
8. Coproporphyrinogen III <=> Protoporphyrinogen IX. Coproporphyrinogen III + Oxygen <=> Protoporphyrinogen IX + 2 CO2 + 2 H2O (R03220, EC 1.3.3.3). Catalysed by coproporphyrinogen III oxidase: Kvar_1276. Alternatively: Coproporphyrinogen III + 2 S-Adenosyl-L-methionine <=> Protoporphyrinogen IX + 2 CO2 + 2 L-Methionine + 2 5'-Deoxyadenosine (R06895, EC 1.3.98.3). Catalysed by oxygen-independent coproporphyrinogen III oxidase: Kvar_5049.
9. Protoporphyrinogen IX <=> Protoporphyrin. Protoporphyrinogen IX + 3 Quinone <=> Protoporphyrin + 3 Hydroquinone (R09489, EC 1.3.5.3). Catalysed by menaquinone-dependent protoporphyrinogen oxidase: Kvar_4888.
10. Protoporphyrin <=> Heme. Protoporphyrin + Fe2+ <=> Heme + 2 H+ (R00310, EC 4.98.1.1). Catalysed by protoporphyrin/coproporphyrin ferrochelatase: Kvar_3924.

Valine/isoleucine biosynthesis, pyruvate => valine / 2-oxobutanoate => isoleucine (module M00019, complete in this genome):
1. Pyruvate <=> (S)-2-Acetolactate. (S)-2-Acetolactate + CO2 <=> 2 Pyruvate (R00226, EC 2.2.1.6). Catalysed by acetolactate synthase I/II/III large subunit: Kvar_0030, Kvar_0981, Kvar_2213, Kvar_4300, Kvar_4961; acetolactate synthase I/III small subunit: Kvar_0031, Kvar_4299; acetolactate synthase II small subunit: Kvar_4960.
2. (S)-2-Acetolactate <=> 3-Hydroxy-3-methyl-2-oxobutanoic acid (R05071, EC 1.1.1.86). Catalysed by ketol-acid reductoisomerase: Kvar_4955.
3. 3-Hydroxy-3-methyl-2-oxobutanoic acid <=> (R)-2,3-Dihydroxy-3-methylbutanoate. (R)-2,3-Dihydroxy-3-methylbutanoate + NADP+ <=> 3-Hydroxy-3-methyl-2-oxobutanoic acid + NADPH + H+ (R04440, EC 1.1.1.86). Catalysed by ketol-acid reductoisomerase: Kvar_4955.
* Alternative to steps 2-3: (S)-2-Acetolactate => (R)-2,3-Dihydroxy-3-methylbutanoate. (R)-2,3-Dihydroxy-3-methylbutanoate + NADP+ <=> (S)-2-Acetolactate + NADPH + H+ (R04439, EC 1.1.1.86). Catalysed by ketol-acid reductoisomerase: Kvar_4955.
4. (R)-2,3-Dihydroxy-3-methylbutanoate <=> 3-Methyl-2-oxobutanoic acid. (R)-2,3-Dihydroxy-3-methylbutanoate <=> 3-Methyl-2-oxobutanoic acid + H2O (R04441, EC 4.2.1.9). Catalysed by dihydroxy-acid dehydratase: Kvar_4958.
5. 3-Methyl-2-oxobutanoic acid <=> L-Valine. L-Valine + 2-Oxoglutarate <=> 3-Methyl-2-oxobutanoic acid + L-Glutamate (R01214, EC 2.6.1.42). Catalysed by branched-chain amino acid aminotransferase: Kvar_4959.
6. New starting compound: 2-Oxobutanoate <=> (S)-2-Aceto-2-hydroxybutanoate. Pyruvate + 2-Oxobutanoate <=> (S)-2-Aceto-2-hydroxybutanoate + CO2 (R08648, EC 2.2.1.6). Catalysed by acetolactate synthase I/II/III large subunit: Kvar_0030, Kvar_0981, Kvar_2213, Kvar_4300, Kvar_4961; acetolactate synthase I/III small subunit: Kvar_0031, Kvar_4299; acetolactate synthase II small subunit: Kvar_4960.
7. (S)-2-Aceto-2-hydroxybutanoate <=> (R)-3-Hydroxy-3-methyl-2-oxopentanoate (R05069, EC 1.1.1.86). Catalysed by ketol-acid reductoisomerase: Kvar_4955.
8. (R)-3-Hydroxy-3-methyl-2-oxopentanoate <=> (R)-2,3-Dihydroxy-3-methylpentanoate. (R)-2,3-Dihydroxy-3-methylpentanoate + NADP+ <=> (R)-3-Hydroxy-3-methyl-2-oxopentanoate + NADPH + H+ (R05068, EC 1.1.1.86). Catalysed by ketol-acid reductoisomerase: Kvar_4955.
9. (R)-2,3-Dihydroxy-3-methylpentanoate <=> (S)-3-Methyl-2-oxopentanoic acid. (R)-2,3-Dihydroxy-3-methylpentanoate <=> (S)-3-Methyl-2-oxopentanoic acid + H2O (R05070, EC 4.2.1.9). Catalysed by dihydroxy-acid dehydratase: Kvar_4958.
10. (S)-3-Methyl-2-oxopentanoic acid <=> L-Isoleucine. L-Isoleucine + 2-Oxoglutarate <=> (S)-3-Methyl-2-oxopentanoic acid + L-Glutamate (R02199, EC 2.6.1.42). Catalysed by branched-chain amino acid aminotransferase: Kvar_4959.

Histidine biosynthesis, PRPP => histidine (module M00026, complete in this genome):
1. 5-Phospho-alpha-D-ribose 1-diphosphate <=> 1-(5-Phospho-D-ribosyl)-ATP. 1-(5-Phospho-D-ribosyl)-ATP + Diphosphate <=> ATP + 5-Phospho-alpha-D-ribose 1-diphosphate (R01071, EC 2.4.2.17). Catalysed by ATP phosphoribosyltransferase: Kvar_1580.
2. 1-(5-Phospho-D-ribosyl)-ATP <=> Phosphoribosyl-AMP. 1-(5-Phospho-D-ribosyl)-ATP + H2O <=> Phosphoribosyl-AMP + Diphosphate (R04035, EC 3.6.1.31). Catalysed by phosphoribosyl-AMP cyclohydrolase / phosphoribosyl-ATP pyrophosphohydrolase: Kvar_1573.
3. Phosphoribosyl-AMP <=> 5-(5-Phospho-D-ribosylaminoformimino)-1-(5-phosphoribosyl)-imidazole-4-carboxamide. Phosphoribosyl-AMP + H2O <=> 5-(5-Phospho-D-ribosylaminoformimino)-1-(5-phosphoribosyl)-imidazole-4-carboxamide (R04037, EC 3.5.4.19). Catalysed by phosphoribosyl-AMP cyclohydrolase / phosphoribosyl-ATP pyrophosphohydrolase: Kvar_1573.
4. 5-(5-Phospho-D-ribosylaminoformimino)-1-(5-phosphoribosyl)-imidazole-4-carboxamide <=> N-(5'-Phospho-D-1'-ribulosylformimino)-5-amino-1-(5''-phospho-D-ribosyl)-4-imidazolecarboxamide (R04640, EC 5.3.1.16). Catalysed by phosphoribosylformimino-5-aminoimidazole carboxamide ribotide isomerase: Kvar_1575.
5. N-(5'-Phospho-D-1'-ribulosylformimino)-5-amino-1-(5''-phospho-D-ribosyl)-4-imidazolecarboxamide <=> D-erythro-1-(Imidazol-4-yl)glycerol 3-phosphate. N-(5'-Phospho-D-1'-ribulosylformimino)-5-amino-1-(5''-phospho-D-ribosyl)-4-imidazolecarboxamide + L-Glutamine <=> D-erythro-1-(Imidazol-4-yl)glycerol 3-phosphate + 1-(5'-Phosphoribosyl)-5-amino-4-imidazolecarboxamide + L-Glutamate (R04558, EC 4.3.2.10). Catalysed by imidazole glycerol-phosphate synthase subunit HisF: Kvar_1574; imidazole glycerol-phosphate synthase subunit HisH: Kvar_1576.
6. D-erythro-1-(Imidazol-4-yl)glycerol 3-phosphate <=> 3-(Imidazol-4-yl)-2-oxopropyl phosphate. D-erythro-1-(Imidazol-4-yl)glycerol 3-phosphate <=> 3-(Imidazol-4-yl)-2-oxopropyl phosphate + H2O (R03457, EC 4.2.1.19). Catalysed by imidazoleglycerol-phosphate dehydratase / histidinol-phosphatase: Kvar_1577.
7. 3-(Imidazol-4-yl)-2-oxopropyl phosphate <=> L-Histidinol phosphate. L-Histidinol phosphate + 2-Oxoglutarate <=> 3-(Imidazol-4-yl)-2-oxopropyl phosphate + L-Glutamate (R03243, EC 2.6.1.9). Catalysed by histidinol-phosphate aminotransferase: Kvar_1578.
8. L-Histidinol phosphate <=> L-Histidinol. L-Histidinol phosphate + H2O <=> L-Histidinol + Orthophosphate (R03013, EC 3.1.3.15). Catalysed by imidazoleglycerol-phosphate dehydratase / histidinol-phosphatase: Kvar_1577.
9. L-Histidinol <=> L-Histidinal. L-Histidinol + NAD+ <=> L-Histidinal + NADH + H+ (R03012, EC 1.1.1.23). Catalysed by histidinol dehydrogenase: Kvar_1579.
10. L-Histidinal <=> L-Histidine. L-Histidinal + H2O + NAD+ <=> L-Histidine + NADH + H+ (R01163, EC 1.1.1.23). Catalysed by histidinol dehydrogenase: Kvar_1579.

Riboflavin biosynthesis, plants and bacteria, GTP => riboflavin/FMN/FAD (module M00125, complete in this genome):
1. GTP <=> 2,5-Diamino-6-(5-phospho-D-ribosylamino)pyrimidin-4(3H)-one. GTP + 4 H2O <=> Formate + 2,5-Diamino-6-(5-phospho-D-ribosylamino)pyrimidin-4(3H)-one + 2 Orthophosphate (R00425, EC 3.5.4.25). Catalysed by GTP cyclohydrolase II: Kvar_3040.
2. 2,5-Diamino-6-(5-phospho-D-ribosylamino)pyrimidin-4(3H)-one <=> 5-Amino-6-(5'-phosphoribosylamino)uracil. 2,5-Diamino-6-(5-phospho-D-ribosylamino)pyrimidin-4(3H)-one + H2O <=> 5-Amino-6-(5'-phosphoribosylamino)uracil + Ammonia (R03459, EC 3.5.4.26). Catalysed by diaminohydroxyphosphoribosylaminopyrimidine deaminase / 5-amino-6-(5-phosphoribosylamino)uracil reductase: Kvar_4015.
3. 5-Amino-6-(5'-phosphoribosylamino)uracil <=> 5-Amino-6-(5'-phospho-D-ribitylamino)uracil. 5-Amino-6-(5'-phospho-D-ribitylamino)uracil + NADP+ <=> 5-Amino-6-(5'-phosphoribosylamino)uracil + NADPH + H+ (R03458, EC 1.1.1.193). Catalysed by diaminohydroxyphosphoribosylaminopyrimidine deaminase / 5-amino-6-(5-phosphoribosylamino)uracil reductase: Kvar_4015.
4. 5-Amino-6-(5'-phospho-D-ribitylamino)uracil <=> 5-Amino-6-(1-D-ribitylamino)uracil. 5-Amino-6-(5'-phospho-D-ribitylamino)uracil + H2O <=> 5-Amino-6-(1-D-ribitylamino)uracil + Orthophosphate (R07280, EC 3.1.3.104). Catalysed by FMN hydrolase / 5-amino-6-(5-phospho-D-ribitylamino)uracil phosphatase: Kvar_3502; FMN hydrolase / 5-amino-6-(5-phospho-D-ribitylamino)uracil phosphatase: Kvar_4921.
5. New starting compound: D-Ribulose 5-phosphate <=> L-3,4-Dihydroxybutan-2-one 4-phosphate. D-Ribulose 5-phosphate <=> L-3,4-Dihydroxybutan-2-one 4-phosphate + Formate (R07281, EC 4.1.99.12). Catalysed by 3,4-dihydroxy 2-butanone 4-phosphate synthase: Kvar_0642.
6. 5-Amino-6-(1-D-ribitylamino)uracil + L-3,4-Dihydroxybutan-2-one 4-phosphate <=> 6,7-Dimethyl-8-(D-ribityl)lumazine. 5-Amino-6-(1-D-ribitylamino)uracil + L-3,4-Dihydroxybutan-2-one 4-phosphate <=> 6,7-Dimethyl-8-(D-ribityl)lumazine + 2 H2O + Orthophosphate (R04457, EC 2.5.1.78). Catalysed by 6,7-dimethyl-8-ribityllumazine synthase: Kvar_4014.
7. 6,7-Dimethyl-8-(D-ribityl)lumazine <=> Riboflavin. 2 6,7-Dimethyl-8-(D-ribityl)lumazine <=> Riboflavin + 5-Amino-6-(1-D-ribitylamino)uracil (R00066, EC 2.5.1.9). Catalysed by riboflavin synthase: Kvar_2301.
8. Riboflavin <=> FMN. ATP + Riboflavin <=> ADP + FMN (R00549, EC 2.7.1.26). Catalysed by riboflavin kinase / FMN adenylyltransferase: Kvar_4375.
9. FMN <=> FAD. ATP + FMN <=> Diphosphate + FAD (R00161, EC 2.7.7.2). Catalysed by riboflavin kinase / FMN adenylyltransferase: Kvar_4375.

Menaquinone biosynthesis, chorismate (+ polyprenyl-PP) => menaquinol (module M00116, complete in this genome):
1. Chorismate <=> Isochorismate (R01717, EC 5.4.4.2). Catalysed by isochorismate synthase: Kvar_3757; menaquinone-specific isochorismate synthase: Kvar_1390.
2. Isochorismate <=> 2-Succinyl-5-enolpyruvyl-6-hydroxy-3-cyclohexene-1-carboxylate. Isochorismate + 2-Oxoglutarate <=> 2-Succinyl-5-enolpyruvyl-6-hydroxy-3-cyclohexene-1-carboxylate + CO2 (R08165, EC 2.2.1.9). Catalysed by 2-succinyl-5-enolpyruvyl-6-hydroxy-3-cyclohexene-1-carboxylate synthase: Kvar_1391.
3. 2-Succinyl-5-enolpyruvyl-6-hydroxy-3-cyclohexene-1-carboxylate <=> (1R,6R)-6-Hydroxy-2-succinylcyclohexa-2,4-diene-1-carboxylate. 2-Succinyl-5-enolpyruvyl-6-hydroxy-3-cyclohexene-1-carboxylate <=> (1R,6R)-6-Hydroxy-2-succinylcyclohexa-2,4-diene-1-carboxylate + Pyruvate (R08166, EC 4.2.99.20). Catalysed by 2-succinyl-6-hydroxy-2,4-cyclohexadiene-1-carboxylate synthase: Kvar_1392.
4. (1R,6R)-6-Hydroxy-2-succinylcyclohexa-2,4-diene-1-carboxylate <=> 2-Succinylbenzoate. 2-Succinylbenzoate + H2O <=> (1R,6R)-6-Hydroxy-2-succinylcyclohexa-2,4-diene-1-carboxylate (R04031, EC 4.2.1.113). Catalysed by o-succinylbenzoate synthase: Kvar_1394.
5. 2-Succinylbenzoate <=> 2-Succinylbenzoyl-CoA. ATP + 2-Succinylbenzoate + CoA <=> AMP + Diphosphate + 2-Succinylbenzoyl-CoA (R04030, EC 6.2.1.26). Catalysed by o-succinylbenzoate---CoA ligase: Kvar_1395.
6. 2-Succinylbenzoyl-CoA <=> 1,4-Dihydroxy-2-naphthoyl-CoA. 2-Succinylbenzoyl-CoA <=> 1,4-Dihydroxy-2-naphthoyl-CoA + H2O (R07263, EC 4.1.3.36). Catalysed by naphthoate synthase: Kvar_1393.
7. 1,4-Dihydroxy-2-naphthoyl-CoA <=> 1,4-Dihydroxy-2-naphthoate. 1,4-Dihydroxy-2-naphthoyl-CoA + H2O <=> 1,4-Dihydroxy-2-naphthoate + CoA (R07262, EC 3.1.2.28). Catalysed by 1,4-dihydroxy-2-naphthoyl-CoA hydrolase: Kvar_2034.
8. 1,4-Dihydroxy-2-naphthoate + all-trans-Polyprenyl diphosphate <=> Demethylmenaquinol. all-trans-Polyprenyl diphosphate + 1,4-Dihydroxy-2-naphthoate <=> Demethylmenaquinol + Diphosphate + CO2 (R10757, EC 2.5.1.74). Catalysed by 1,4-dihydroxy-2-naphthoate polyprenyltransferase: Kvar_4993.
9. Demethylmenaquinol <=> Menaquinol. Demethylmenaquinol + S-Adenosyl-L-methionine <=> Menaquinol + S-Adenosyl-L-homocysteine (R09736, EC 2.1.1.163). Catalysed by demethylmenaquinone methyltransferase / 2-methoxy-6-polyprenyl-1,4-benzoquinol methylase: Kvar_4903.

Ubiquinone biosynthesis, prokaryotes, chorismate (+ polyprenyl-PP) => ubiquinol (module M00117, complete in this genome):
1. Chorismate <=> 4-Hydroxybenzoate. 4-Hydroxybenzoate + Pyruvate <=> Chorismate (R01302, EC 4.1.3.40). Catalysed by chorismate lyase: Kvar_4821.
2. 4-Hydroxybenzoate + all-trans-Polyprenyl diphosphate <=> 4-Hydroxy-3-polyprenylbenzoate. all-trans-Polyprenyl diphosphate + 4-Hydroxybenzoate <=> 4-Hydroxy-3-polyprenylbenzoate + Diphosphate (R05000, EC 2.5.1.39). Catalysed by 4-hydroxybenzoate polyprenyltransferase: Kvar_4820.
3. 4-Hydroxy-3-polyprenylbenzoate <=> 2-Polyprenylphenol. 2-Polyprenylphenol + CO2 <=> 4-Hydroxy-3-polyprenylbenzoate (R04985, EC 4.1.1.98). Catalysed by 4-hydroxy-3-polyprenylbenzoate decarboxylase: Kvar_4895; flavin prenyltransferase: Kvar_0967, Kvar_1353.
4. 2-Polyprenylphenol <=> 2-Polyprenyl-6-hydroxyphenol. 2-Polyprenylphenol + NADPH + H+ + Oxygen <=> 2-Polyprenyl-6-hydroxyphenol + NADP+ + H2O (R08768, EC 1.14.13.240). Catalysed by 2-polyprenylphenol 6-hydroxylase: Kvar_0726.
5. 2-Polyprenyl-6-hydroxyphenol <=> 2-Polyprenyl-6-methoxyphenol. 2-Polyprenyl-6-hydroxyphenol + S-Adenosyl-L-methionine <=> 2-Polyprenyl-6-methoxyphenol + S-Adenosyl-L-homocysteine (R08769, EC 2.1.1.222). Catalysed by 2-polyprenyl-6-hydroxyphenyl methylase / 3-demethylubiquinone-9 3-methyltransferase: Kvar_1412.
6. 2-Polyprenyl-6-methoxyphenol <=> 2-Methoxy-6-all-trans-polyprenyl-1,4-benzoquinol. 2-Polyprenyl-6-methoxyphenol + Oxygen <=> 2-Methoxy-6-all-trans-polyprenyl-1,4-benzoquinol + H2O (R12658, EC 1.14.13.-). Catalysed by 2-octaprenyl-6-methoxyphenol hydroxylase: Kvar_0725.
7. 2-Methoxy-6-all-trans-polyprenyl-1,4-benzoquinol <=> 5-Methoxy-2-methyl-3-(all-trans-polyprenyl)benzene-1,4-diol. S-Adenosyl-L-methionine + 2-Methoxy-6-all-trans-polyprenyl-1,4-benzoquinol <=> S-Adenosyl-L-homocysteine + 5-Methoxy-2-methyl-3-(all-trans-polyprenyl)benzene-1,4-diol (R09737, EC 2.1.1.201). Catalysed by demethylmenaquinone methyltransferase / 2-methoxy-6-polyprenyl-1,4-benzoquinol methylase: Kvar_4903.
8. 5-Methoxy-2-methyl-3-(all-trans-polyprenyl)benzene-1,4-diol <=> 3-Demethylubiquinol. 5-Methoxy-2-methyl-3-(all-trans-polyprenyl)benzene-1,4-diol + Reduced acceptor + Oxygen <=> 3-Demethylubiquinol + Acceptor + H2O (R12067, EC 1.14.99.60). Catalysed by 3-demethoxyubiquinol 3-hydroxylase: Kvar_3679.
9. 3-Demethylubiquinol <=> Ubiquinol. S-Adenosyl-L-methionine + 3-Demethylubiquinol <=> S-Adenosyl-L-homocysteine + Ubiquinol (R12657, EC 2.1.1.64). Catalysed by 2-polyprenyl-6-hydroxyphenyl methylase / 3-demethylubiquinone-9 3-methyltransferase: Kvar_1412.

C5 isoprenoid biosynthesis, non-mevalonate pathway (module M00096, complete in this genome):
1. D-Glyceraldehyde 3-phosphate + Pyruvate <=> 1-Deoxy-D-xylulose 5-phosphate. Pyruvate + D-Glyceraldehyde 3-phosphate <=> 1-Deoxy-D-xylulose 5-phosphate + CO2 (R05636, EC 2.2.1.7). Catalysed by 1-deoxy-D-xylulose-5-phosphate synthase: Kvar_4009.
2. 1-Deoxy-D-xylulose 5-phosphate <=> 2-C-Methyl-D-erythritol 4-phosphate. 2-C-Methyl-D-erythritol 4-phosphate + NADP+ <=> 1-Deoxy-D-xylulose 5-phosphate + NADPH + H+ (R05688, EC 1.1.1.267). Catalysed by 1-deoxy-D-xylulose-5-phosphate reductoisomerase: Kvar_4195.
3. 2-C-Methyl-D-erythritol 4-phosphate <=> 4-(Cytidine 5'-diphospho)-2-C-methyl-D-erythritol. 2-C-Methyl-D-erythritol 4-phosphate + CTP <=> 4-(Cytidine 5'-diphospho)-2-C-methyl-D-erythritol + Diphosphate (R05633, EC 2.7.7.60). Catalysed by 2-C-methyl-D-erythritol 4-phosphate cytidylyltransferase: Kvar_0956.
4. 4-(Cytidine 5'-diphospho)-2-C-methyl-D-erythritol <=> 2-Phospho-4-(cytidine 5'-diphospho)-2-C-methyl-D-erythritol. 4-(Cytidine 5'-diphospho)-2-C-methyl-D-erythritol + ATP <=> 2-Phospho-4-(cytidine 5'-diphospho)-2-C-methyl-D-erythritol + ADP (R05634, EC 2.7.1.148). Catalysed by 4-diphosphocytidyl-2-C-methyl-D-erythritol kinase: Kvar_1945.
5. 2-Phospho-4-(cytidine 5'-diphospho)-2-C-methyl-D-erythritol <=> 2-C-Methyl-D-erythritol 2,4-cyclodiphosphate. 2-Phospho-4-(cytidine 5'-diphospho)-2-C-methyl-D-erythritol <=> 2-C-Methyl-D-erythritol 2,4-cyclodiphosphate + CMP (R05637, EC 4.6.1.12). Catalysed by 2-C-methyl-D-erythritol 2,4-cyclodiphosphate synthase: Kvar_0957.
6. 2-C-Methyl-D-erythritol 2,4-cyclodiphosphate <=> 1-Hydroxy-2-methyl-2-butenyl 4-diphosphate. 2-C-Methyl-D-erythritol 2,4-cyclodiphosphate + 2 Reduced ferredoxin <=> 1-Hydroxy-2-methyl-2-butenyl 4-diphosphate + H2O + 2 Oxidized ferredoxin (R08689, EC 1.17.7.1). Catalysed by (E)-4-hydroxy-3-methylbut-2-enyl-diphosphate synthase: Kvar_1213. Alternatively: 1-Hydroxy-2-methyl-2-butenyl 4-diphosphate + H2O + Oxidized flavodoxin <=> 2-C-Methyl-D-erythritol 2,4-cyclodiphosphate + Reduced flavodoxin (R10859, EC 1.17.7.3). Catalysed by (E)-4-hydroxy-3-methylbut-2-enyl-diphosphate synthase: Kvar_1213.
7. 1-Hydroxy-2-methyl-2-butenyl 4-diphosphate <=> Isopentenyl diphosphate. 1-Hydroxy-2-methyl-2-butenyl 4-diphosphate + 2 Reduced ferredoxin + 2 H+ <=> Isopentenyl diphosphate + 2 Oxidized ferredoxin + H2O (R05884, EC 1.17.7.4). Catalysed by 4-hydroxy-3-methylbut-2-en-1-yl diphosphate reductase: Kvar_4371.
8. Isopentenyl diphosphate <=> Dimethylallyl diphosphate (R01123, EC 5.3.3.2). Catalysed by isopentenyl-diphosphate Delta-isomerase: Kvar_0748.

Siroheme biosynthesis, glutamyl-tRNA => siroheme (module M00846, complete in this genome):
1. L-Glutamyl-tRNA(Glu) <=> (S)-4-Amino-5-oxopentanoate. Reaction R04109 (Kvar_1947), as in step 2 of module M00121.
2. (S)-4-Amino-5-oxopentanoate <=> 5-Aminolevulinate. Reaction R02272 (Kvar_4212), as in step 3 of module M00121.
3. 5-Aminolevulinate <=> Porphobilinogen. Reaction R00036 (Kvar_4065), as in step 4 of module M00121.
4. Porphobilinogen <=> Hydroxymethylbilane. Reaction R00084 (Kvar_4928), as in step 5 of module M00121.
5. Hydroxymethylbilane <=> Uroporphyrinogen III. Reaction R03165 (Kvar_4929), as in step 6 of module M00121.
6. Uroporphyrinogen III <=> Precorrin 2. 2 S-Adenosyl-L-methionine + Uroporphyrinogen III <=> 2 S-Adenosyl-L-homocysteine + Precorrin 2 (R03194, EC 2.1.1.107). Catalysed by uroporphyrin-III C-methyltransferase / precorrin-2 dehydrogenase / sirohydrochlorin ferrochelatase: Kvar_0347, Kvar_0950; uroporphyrin-III C-methyltransferase: Kvar_4930.
7. Precorrin 2 <=> Sirohydrochlorin. Precorrin 2 + NAD+ <=> Sirohydrochlorin + NADH + H+ (R03947, EC 1.3.1.76). Catalysed by uroporphyrin-III C-methyltransferase / precorrin-2 dehydrogenase / sirohydrochlorin ferrochelatase: Kvar_0347, Kvar_0950.
8. Sirohydrochlorin <=> Siroheme. Siroheme + 2 H+ <=> Fe2+ + Sirohydrochlorin (R02864, EC 4.99.1.4). Catalysed by uroporphyrin-III C-methyltransferase / precorrin-2 dehydrogenase / sirohydrochlorin ferrochelatase: Kvar_0347, Kvar_0950.

Ubiquinone biosynthesis, O2-independent, prokaryotes, chorismate (+ polyprenyl-PP) => ubiquinol (module M00989, complete in this genome):
1. Chorismate <=> 4-Hydroxybenzoate. Reaction R01302 (Kvar_4821), as in step 1 of module M00117.
2. 4-Hydroxybenzoate + all-trans-Polyprenyl diphosphate <=> 4-Hydroxy-3-polyprenylbenzoate. Reaction R05000 (Kvar_4820), as in step 2 of module M00117.
3. 4-Hydroxy-3-polyprenylbenzoate <=> 2-Polyprenylphenol. Reaction R04985 (Kvar_4895, Kvar_0967, Kvar_1353), as in step 3 of module M00117.
4. 2-Polyprenylphenol <=> 2-Polyprenyl-6-hydroxyphenol. 2-Polyprenylphenol + Prephenate + Acceptor <=> 2-Polyprenyl-6-hydroxyphenol + Phenylpyruvate + CO2 + Reduced acceptor (R13439, EC 1.97.1.15). Catalysed by 2-(all-trans-polyprenyl)phenol 6-hydroxylase (prephenate) UbiU: Kvar_0531; 2-(all-trans-polyprenyl)phenol 6-hydroxylase (prephenate) UbiV: Kvar_0530.
5. 2-Polyprenyl-6-hydroxyphenol <=> 2-Polyprenyl-6-methoxyphenol. Reaction R08769 (Kvar_1412), as in step 5 of module M00117.
6. 2-Polyprenyl-6-methoxyphenol <=> 2-Methoxy-6-all-trans-polyprenyl-1,4-benzoquinol. 2-Polyprenyl-6-methoxyphenol + Prephenate + Acceptor <=> 2-Methoxy-6-all-trans-polyprenyl-1,4-benzoquinol + Phenylpyruvate + CO2 + Reduced acceptor (R13440, EC 1.97.1.15). Catalysed by 2-(all-trans-polyprenyl)phenol 6-hydroxylase (prephenate) UbiU: Kvar_0531; 2-(all-trans-polyprenyl)phenol 6-hydroxylase (prephenate) UbiV: Kvar_0530.
7. 2-Methoxy-6-all-trans-polyprenyl-1,4-benzoquinol <=> 5-Methoxy-2-methyl-3-(all-trans-polyprenyl)benzene-1,4-diol. Reaction R09737 (Kvar_4903), as in step 7 of module M00117.
8. 5-Methoxy-2-methyl-3-(all-trans-polyprenyl)benzene-1,4-diol <=> 3-Demethylubiquinol. 5-Methoxy-2-methyl-3-(all-trans-polyprenyl)benzene-1,4-diol + Prephenate + Acceptor <=> 3-Demethylubiquinol + Phenylpyruvate + CO2 + Reduced acceptor (R13441, EC 1.97.1.15). Catalysed by 2-(all-trans-polyprenyl)phenol 6-hydroxylase (prephenate) UbiU: Kvar_0531; 2-(all-trans-polyprenyl)phenol 6-hydroxylase (prephenate) UbiV: Kvar_0530.
9. 3-Demethylubiquinol <=> Ubiquinol. Reaction R12657 (Kvar_1412), as in step 9 of module M00117.

Shikimate pathway, phosphoenolpyruvate + erythrose-4P => chorismate (module M00022, complete in this genome):
1. Phosphoenolpyruvate + D-Erythrose 4-phosphate <=> 2-Dehydro-3-deoxy-D-arabino-heptonate 7-phosphate. Phosphoenolpyruvate + D-Erythrose 4-phosphate + H2O <=> 2-Dehydro-3-deoxy-D-arabino-heptonate 7-phosphate + Orthophosphate (R01826, EC 2.5.1.54). Catalysed by 3-deoxy-7-phosphoheptulonate synthase: Kvar_1143, Kvar_2029, Kvar_3619.
2. 2-Dehydro-3-deoxy-D-arabino-heptonate 7-phosphate <=> 3-Dehydroquinate. 2-Dehydro-3-deoxy-D-arabino-heptonate 7-phosphate <=> 3-Dehydroquinate + Orthophosphate (R03083, EC 4.2.3.4). Catalysed by 3-dehydroquinate synthase: Kvar_0341.
3. 3-Dehydroquinate <=> 3-Dehydroshikimate. 3-Dehydroquinate <=> 3-Dehydroshikimate + H2O (R03084, EC 4.2.1.10). Catalysed by 3-dehydroquinate dehydratase I: Kvar_4310; 3-dehydroquinate dehydratase II: Kvar_0436.
4. 3-Dehydroshikimate <=> Shikimate. Shikimate + NADP+ <=> 3-Dehydroshikimate + NADPH + H+ (R02413, EC 1.1.1.25). Catalysed by shikimate dehydrogenase: Kvar_0422, Kvar_4845.
5. Shikimate <=> Shikimate 3-phosphate. ATP + Shikimate <=> ADP + Shikimate 3-phosphate (R02412, EC 2.7.1.71). Catalysed by shikimate kinase: Kvar_0340, Kvar_4049.
6. Shikimate 3-phosphate <=> 5-O-(1-Carboxyvinyl)-3-phosphoshikimate. Phosphoenolpyruvate + Shikimate 3-phosphate <=> Orthophosphate + 5-O-(1-Carboxyvinyl)-3-phosphoshikimate (R03460, EC 2.5.1.19). Catalysed by 3-phosphoshikimate 1-carboxyvinyltransferase: Kvar_3440.
7. 5-O-(1-Carboxyvinyl)-3-phosphoshikimate <=> Chorismate. 5-O-(1-Carboxyvinyl)-3-phosphoshikimate <=> Chorismate + Orthophosphate (R01714, EC 4.2.3.5). Catalysed by chorismate synthase: Kvar_1330.

Tryptophan biosynthesis, chorismate => tryptophan (module M00023, complete in this genome):
1. Chorismate <=> Anthranilate. Chorismate + Ammonia <=> Anthranilate + Pyruvate + H2O (R00985, EC 4.1.3.27). Catalysed by anthranilate synthase component I: Kvar_3053; anthranilate synthase/phosphoribosyltransferase: Kvar_3054. Alternatively: Chorismate + L-Glutamine <=> Anthranilate + Pyruvate + L-Glutamate (R00986, EC 4.1.3.27). Catalysed by anthranilate synthase component I: Kvar_3053; anthranilate synthase/phosphoribosyltransferase: Kvar_3054.
2. Anthranilate <=> N-(5-Phospho-D-ribosyl)anthranilate. N-(5-Phospho-D-ribosyl)anthranilate + Diphosphate <=> Anthranilate + 5-Phospho-alpha-D-ribose 1-diphosphate (R01073, EC 2.4.2.18). Catalysed by anthranilate synthase/phosphoribosyltransferase: Kvar_3054.
3. N-(5-Phospho-D-ribosyl)anthranilate <=> 1-(2-Carboxyphenylamino)-1-deoxy-D-ribulose 5-phosphate (R03509, EC 5.3.1.24). Catalysed by indole-3-glycerol phosphate synthase / phosphoribosylanthranilate isomerase: Kvar_3055.
4. 1-(2-Carboxyphenylamino)-1-deoxy-D-ribulose 5-phosphate <=> Indoleglycerol phosphate. 1-(2-Carboxyphenylamino)-1-deoxy-D-ribulose 5-phosphate <=> Indoleglycerol phosphate + CO2 + H2O (R03508, EC 4.1.1.48). Catalysed by indole-3-glycerol phosphate synthase / phosphoribosylanthranilate isomerase: Kvar_3055.
5. Indoleglycerol phosphate <=> L-Tryptophan. L-Serine + Indoleglycerol phosphate <=> L-Tryptophan + D-Glyceraldehyde 3-phosphate + H2O (R02722, EC 4.2.1.20). Catalysed by tryptophan synthase alpha chain: Kvar_3057; tryptophan synthase beta chain: Kvar_3056.

Glyoxylate cycle (module M00012, complete in this genome):
1. Acetyl-CoA + Oxaloacetate <=> Citrate. Citrate + CoA <=> Acetyl-CoA + H2O + Oxaloacetate (R00351, EC 2.3.3.1). Catalysed by citrate synthase: Kvar_3644, Kvar_3891.
2. Citrate <=> cis-Aconitate. Citrate <=> cis-Aconitate + H2O (R01325, EC 4.2.1.3). Catalysed by aconitate hydratase: Kvar_3041, Kvar_4365; aconitate hydratase 2 / 2-methylisocitrate dehydratase: Kvar_4258.
3. cis-Aconitate <=> Isocitrate. Isocitrate <=> cis-Aconitate + H2O (R01900, EC 4.2.1.3). Catalysed by aconitate hydratase: Kvar_3041, Kvar_4365; aconitate hydratase 2 / 2-methylisocitrate dehydratase: Kvar_4258.
4. Isocitrate <=> Glyoxylate. Isocitrate <=> Succinate + Glyoxylate (R00479, EC 4.1.3.1). Catalysed by isocitrate/methylisocitrate lyase: Kvar_4850.
5. Acetyl-CoA + Glyoxylate <=> (S)-Malate. (S)-Malate + CoA <=> Acetyl-CoA + H2O + Glyoxylate (R00472, EC 2.3.3.9). Catalysed by malate synthase: Kvar_4851.
6. (S)-Malate <=> Oxaloacetate. (S)-Malate + NAD+ <=> Oxaloacetate + NADH + H+ (R00342, EC 1.1.1.37). Catalysed by malate dehydrogenase: Kvar_0455.

Threonine biosynthesis, aspartate => homoserine => threonine (module M00018, complete in this genome):
1. L-Aspartate <=> 4-Phospho-L-aspartate. ATP + L-Aspartate <=> ADP + 4-Phospho-L-aspartate (R00480, EC 2.7.2.4). Catalysed by aspartate kinase: Kvar_4832; bifunctional aspartokinase / homoserine dehydrogenase 1: Kvar_4392; bifunctional aspartokinase / homoserine dehydrogenase 2: Kvar_4984.
2. 4-Phospho-L-aspartate <=> L-Aspartate 4-semialdehyde. L-Aspartate 4-semialdehyde + Orthophosphate + NADP+ <=> 4-Phospho-L-aspartate + NADPH + H+ (R02291, EC 1.2.1.11). Catalysed by aspartate-semialdehyde dehydrogenase: Kvar_0301, Kvar_2539.
3. L-Aspartate 4-semialdehyde <=> L-Homoserine. L-Homoserine + NAD+ <=> L-Aspartate 4-semialdehyde + NADH + H+ (R01773, EC 1.1.1.3). Catalysed by bifunctional aspartokinase / homoserine dehydrogenase 1: Kvar_4392; bifunctional aspartokinase / homoserine dehydrogenase 2: Kvar_4984. Alternatively: L-Homoserine + NADP+ <=> L-Aspartate 4-semialdehyde + NADPH + H+ (R01775, EC 1.1.1.3). Catalysed by bifunctional aspartokinase / homoserine dehydrogenase 1: Kvar_4392; bifunctional aspartokinase / homoserine dehydrogenase 2: Kvar_4984.
4. L-Homoserine <=> O-Phospho-L-homoserine. ATP + L-Homoserine <=> ADP + O-Phospho-L-homoserine (R01771, EC 2.7.1.39). Catalysed by homoserine kinase: Kvar_4391.
5. O-Phospho-L-homoserine <=> L-Threonine. O-Phospho-L-homoserine + H2O <=> L-Threonine + Orthophosphate (R01466, EC 4.2.3.1). Catalysed by threonine synthase: Kvar_4390.

Pantothenate biosynthesis, valine/L-aspartate => pantothenate (module M00119, complete in this genome):
1. L-Valine <=> 3-Methyl-2-oxobutanoic acid. Reaction R01214 (Kvar_4959), as in step 5 of module M00019.
2. 3-Methyl-2-oxobutanoic acid <=> 2-Dehydropantoate. 5,10-Methylenetetrahydrofolate + 3-Methyl-2-oxobutanoic acid + H2O <=> Tetrahydrofolate + 2-Dehydropantoate (R01226, EC 2.1.2.11). Catalysed by 3-methyl-2-oxobutanoate hydroxymethyltransferase: Kvar_4241.
3. 2-Dehydropantoate <=> (R)-Pantoate. (R)-Pantoate + NADP+ <=> 2-Dehydropantoate + NADPH + H+ (R02472, EC 1.1.1.169). Catalysed by 2-dehydropantoate 2-reductase: Kvar_2912, Kvar_4003.
4. New starting compound: L-Aspartate <=> beta-Alanine. L-Aspartate <=> beta-Alanine + CO2 (R00489, EC 4.1.1.11). Catalysed by aspartate 1-decarboxylase: Kvar_4243.
5. (R)-Pantoate + beta-Alanine <=> Pantothenate. ATP + (R)-Pantoate + beta-Alanine <=> AMP + Diphosphate + Pantothenate (R02473, EC 6.3.2.1). Catalysed by pantoate--beta-alanine ligase: Kvar_4242.

Leucine biosynthesis, 2-oxoisovalerate => 2-oxoisocaproate (module M00432, complete in this genome):
1. 3-Methyl-2-oxobutanoic acid + Acetyl-CoA <=> alpha-Isopropylmalate. alpha-Isopropylmalate + CoA <=> Acetyl-CoA + 3-Methyl-2-oxobutanoic acid + H2O (R01213, EC 2.3.3.13). Catalysed by 2-isopropylmalate synthase: Kvar_1052, Kvar_4303.
2. alpha-Isopropylmalate <=> (2R,3S)-3-Isopropylmalate. alpha-Isopropylmalate <=> 2-Isopropylmaleate + H2O (R03968, EC 4.2.1.33). Catalysed by 3-isopropylmalate/(R)-2-methylmalate dehydratase large subunit: Kvar_4305; 3-isopropylmalate/(R)-2-methylmalate dehydratase small subunit: Kvar_4306. Then: (2R,3S)-3-Isopropylmalate <=> 2-Isopropylmaleate + H2O (R04001, EC 4.2.1.33). Catalysed by 3-isopropylmalate/(R)-2-methylmalate dehydratase large subunit: Kvar_4305; 3-isopropylmalate/(R)-2-methylmalate dehydratase small subunit: Kvar_4306.
